One subsystem of EMBL GEMs Clostridium botulinum A str ATCC 3502, a genome-scale metabolic model of Clostridium botulinum A str ATCC 3502: 11 reactions and 15 genes.
The model file names no subsystems; reactions are grouped by the subsystem or pathway that their identifiers have in BiGG, VMH, KEGG or MetaCyc, so a group may be only a fragment of its pathway.

- Cys-Gly + H2O → L-Cysteine + Glycine in the cytosol. Alanyl aminopeptidase (cys-gly) (EC 3.4.13.18), encoded by YP_001255064.1 or YP_001255366.1.
- L-Cysteine + H2O → Hydrogen sulfide + Ammonium + Pyruvate in the cytosol. Cysteine Desulfhydrase (EC 4.4.1.8), encoded by YP_001252577.1 or YP_001253267.1.
- O-Acetyl-L-serine + Hydrogen sulfide → Acetate + L-Cysteine + H+ in the cytosol. Cysteine synthase (EC 2.5.1.65), encoded by YP_001252749.1 or YP_001253265.1 or YP_001253705.1.
- L-Cysteine → L-Alanine + Sulfur in the cytosol. Cysteine desulfurase, encoded by YP_001255064.1.
- ATP + GTP + H2O + Sulfate → Adenosine 5'-phosphosulfate + GDP + Phosphate + Diphosphate in the cytosol. Sulfate adenyltransferase (EC 2.7.7.4), encoded by YP_001255964.1.
- Adenosine 5'-phosphosulfate + ATP → ADP + H+ + 3'-Phosphoadenylyl sulfate in the cytosol. Adenylyl-sulfate kinase (EC 2.7.1.25), encoded by YP_001252636.1 or YP_001255186.1.
- 3'-Phosphoadenylyl sulfate + Reduced thioredoxin → 2 H+ + Adenosine 3',5'-bisphosphate + Sulfite + Oxidized thioredoxin in the cytosol. Phosphoadenylyl-sulfate reductase (thioredoxin) (EC 1.8.4.8), encoded by YP_001253785.1.
- H2O + Adenosine 3',5'-bisphosphate → AMP + Phosphate in the cytosol. 3',5'-bisphosphate nucleotidase (EC 3.1.3.7), encoded by YP_001252777.1.
- Glutaredoxin (reduced) + 3'-Phosphoadenylyl sulfate → Glutaredoxin (oxidized) + 2 H+ + Adenosine 3',5'-bisphosphate + Sulfite in the cytosol. Phosphoadenylyl-sulfate reductase (glutaredoxin) (EC 1.8.4.8), encoded by YP_001253778.1.
- Acetyl-CoA + L-Serine ⇌ O-Acetyl-L-serine + Coenzyme A in the cytosol. Serine O-acetyltransferase (EC 2.3.1.30), encoded by YP_001252750.1.
- O-Acetyl-L-serine + Thiosulfate → Acetate + S-Sulfo-L-cysteine in the cytosol. O-acetyl-L-serine sulfhydrylase (EC 2.5.1.47), encoded by YP_001255158.1.

Genes: YP_001252636.1, YP_001255186.1, YP_001255064.1, YP_001255366.1, YP_001252777.1, YP_001252577.1, YP_001253267.1, YP_001252749.1, YP_001253265.1, YP_001253705.1, YP_001253785.1, YP_001253778.1, YP_001255964.1, YP_001252750.1, YP_001255158.1

Subsystem: Cysteine Metabolism